AGORA2 Aeromonas veronii AER39: Purine catabolism
Organism: Aeromonas veronii AER39
17 reactions and 30 genes.

reaction | equation | compartment | EC | gene rule | PMID
5aizc decarboxylase | 5-amino-1-(5-phospho-D-ribosyl)imidazole-4-carboxylate + H+ → 5-amino-1-(5-phospho-D-ribosyl)imidazole + CO2 | cytosol | 4.1.1.21 | ((HMPREF1167_RS15540 or HMPREF1167_RS16885) and HMPREF1167_RS15545) or HMPREF1167_RS15545 or (HMPREF1167_RS15540 or HMPREF1167_RS16885) | -
5-Hydroxyisourate amidohydrolase | 5-Hydroxyisourate + H2O ⇌ 5-Hydroxy-2-oxo-4-ureido-2,5-dihydro-1H-imidazole-5-carboxylate + H+ | cytosol | - | WP_005334027.1 or WP_005336310.1 or HMPREF1167_RS02320 | -
Adenosine Deaminase | Adenosine + H2O + H+ → Inosine + Ammonium | cytosol | 3.5.4.4 | WP_005339664.1 or HMPREF1167_RS16810 or WP_005337279.1 or HMPREF1167_RS10775 | -
Purine-Nucleoside Phosphorylase (Inosine) | Inosine + phosphate ⇌ Hypoxanthine + alpha-D-Ribose 1-phosphate | cytosol | 2.4.2.1, 2.4.2.15 | (HMPREF1167_RS16680 or HMPREF1167_RS18800) or WP_005340471.1 | -
Purine-Nucleoside Phosphorylase (Deoxyinosine) | Deoxyinosine + phosphate ⇌ 2-Deoxy-D-ribose 1-phosphate + Hypoxanthine | cytosol | 2.4.2.1, 2.4.2.4 | (HMPREF1167_RS18800 or HMPREF1167_RS16680) or WP_005340471.1 | -
Purine-Nucleoside Phosphorylase (Deoxyadenosine) | 2-deoxyadenosine + phosphate ⇌ 2-Deoxy-D-ribose 1-phosphate + Adenine | cytosol | 2.4.2.1 | (HMPREF1167_RS16680 or HMPREF1167_RS18800) or WP_005340471.1 | -
Purine-Nucleoside Phosphorylase (Deoxyguanosine) | Deoxyguanosine + phosphate ⇌ 2-Deoxy-D-ribose 1-phosphate + Guanine | cytosol | 2.4.2.1, 2.4.2.4 | (HMPREF1167_RS16680 or HMPREF1167_RS18800) or WP_005340471.1 | -
Guanine Deaminase | Guanine + H2O + H+ → Ammonium + Xanthine | cytosol | 3.5.4.3 | (HMPREF1167_RS09375 or WP_005336781.1) or (HMPREF1167_RS10775 or WP_005337279.1 or WP_005339664.1 or HMPREF1167_RS16810) | -
xanthine phosphoribosyltransferase | 5-Phospho-alpha-D-ribose 1-diphosphate + Xanthine → Diphosphate + Xanthosine 5-phosphate | cytosol | 2.4.2.22, 2.4.2.8 | HMPREF1167_RS06350 or HMPREF1167_RS14980 or gpt [WP_005339007.1] | -
Xanthine:NAD+ Oxidoreductase | H2O + NAD+ + Xanthine → H+ + NADH + Urate | cytosol | 1.17.1.4 | HMPREF1167_RS09355 and HMPREF1167_RS09360 and HMPREF1167_RS09350 | -
Purine-Nucleoside Phosphorylase (Guanosine) | Guanosine + phosphate ⇌ Guanine + alpha-D-Ribose 1-phosphate | cytosol | 2.4.2.1, 2.4.2.15 | (HMPREF1167_RS16680 or HMPREF1167_RS18800) or WP_005340471.1 | -
Purine nucleoside:orthophosphate ribosyltransferase | Nebularine + phosphate ⇌ Purine + alpha-D-Ribose 1-phosphate | cytosol | - | WP_005340471.1 | -
adenosine hydrolase | Adenosine + H2O → Adenine + D-ribose | cytosol | 3.2.2.8 | (HMPREF1167_RS12325 or HMPREF1167_RS11845) or (WP_005334409.1 or HMPREF1167_RS03215) | -
Allantoate amidinohydrolase | allantoate + H2O ⇌ (-)-Ureidoglycolate + Urea | cytosol | 3.5.3.4 | WP_005340003.1 | -
Ureidoglycine aminohydrolase | H2O + Ureidoglycine ⇌ Ammonium + (-)-Ureidoglycolate | cytosol | 3.5.3.26 | WP_005335493.1 | -
5-Nucleotidase (IMP) | H2O + IMP → Inosine + phosphate | cytosol | 3.1.3.5, 3.1.3.99 | HMPREF1167_RS09750 or HMPREF1167_RS04550 or HMPREF1167_RS05460 | -
5-Ureido-4-imidazole carboxylate hydrolase | 5-Ureido-4-imidazole carboxylate + H2O + 2 H+ ⇌ 4-Amino-5-imidazolecarboxylic acid + CO2 + Ammonium | cytosol | - | WP_005335493.1 | -

Genes: HMPREF1167_RS15540, HMPREF1167_RS16885, HMPREF1167_RS15545, WP_005334027.1, WP_005336310.1, HMPREF1167_RS02320, WP_005339664.1, HMPREF1167_RS16810, WP_005337279.1, HMPREF1167_RS10775, HMPREF1167_RS12325, HMPREF1167_RS11845, WP_005334409.1, HMPREF1167_RS03215, WP_005340003.1, HMPREF1167_RS09375, WP_005336781.1, HMPREF1167_RS09750, HMPREF1167_RS04550, HMPREF1167_RS05460, WP_005340471.1, HMPREF1167_RS16680, HMPREF1167_RS18800, WP_005335493.1, HMPREF1167_RS06350, HMPREF1167_RS14980, gpt, HMPREF1167_RS09355, HMPREF1167_RS09360, HMPREF1167_RS09350